# De Novo Triacylglycerol Biosynthesis TG(21:0/21:0/a-13:0) (SMP0035467, PW036369)

Organism: Homo sapiens
Category: Metabolic

## Summary
A triglyceride (TG, triacylglycerol, TAG, or triacylglyceride) is an ester derived from glycerol and three fatty acids. Triglycerides are the main constituents of body fat in humans and other animals, as well as vegetable fat. They are also present in the blood to enable the bidirectional transference of adipose fat and blood glucose from the liver, and are a major component of human skin oils. (Wikipedia) De novo biosynthesis of triglycerides is also known as the phosphatidic acid pathway, and it is mainly associated with the liver and adipose tissue. All membrane-localized enzymes are coloured dark green in the image. First, dihydroxyacetone phosphate (or glycerone phosphate) from glycolysis is used by the cytosolic enzyme glycerol-3-phosphate dehydrogenase [NAD(+)] to synthesize sn-glycerol 3-phosphate. Second, the mitochondrial outer membrane enzyme glycerol-3-phosphate acyltransferase esterifies an acyl-group to the sn-1 position of sn-glycerol 3-phosphate to form 1-acyl-sn-glycerol 3-phosphate (lysophosphatidic acid or LPA). The next three steps are localized to the endoplasmic reticulum membrane. The enzyme 1-acyl-sn-glycerol-3-phosphate acyltransferase converts LPA into phosphatidic acid (1,2-diacyl-sn-glycerol 3-phosphate) by esterifying an acyl-group to the sn-2 position of the glycerol backbone. Next, magnesium-dependent phosphatidate phosphatase catalyzes the conversion of phosphatidic acid into diacylglycerol. Last, the enzyme diacylglycerol O-acyltransferase synthesizes triacylglycerol from diacylglycerol and a fatty acyl-CoA.

## Reactions and transport
1. NADH + Dihydroxyacetone phosphate + Hydrogen Ion => NAD + Glycerol 3-phosphate; catalysed by Glycerol-3-phosphate dehydrogenase [NAD(+)], cytoplasmic (GPD1)
2. Heneicosanoyl-CoA + Glycerol 3-phosphate => Coenzyme A + LPA(21:0/0:0); catalysed by Glycerol-3-phosphate acyltransferase 1, mitochondrial (GPAM)
3. Heneicosanoyl-CoA + LPA(21:0/0:0) => Coenzyme A + PA(21:0/21:0); catalysed by 1-acyl-sn-glycerol-3-phosphate acyltransferase alpha (AGPAT1)
4. Water + PA(21:0/21:0) => Phosphate + DG(21:0/21:0/0:0); catalysed by Phosphatidate phosphatase LPIN1 (LPIN1)
5. Anteisotridecanoyl-CoA + DG(21:0/21:0/0:0) => Coenzyme A + TG(21:0/21:0/a-13:0); catalysed by Diacylglycerol O-acyltransferase 1 (DGAT1)

## Linked pathways
Glycolysis via Dihydroxyacetone phosphate

## Proteins
Glycerol-3-phosphate acyltransferase 1, mitochondrial (GPAM, Q9HCL2); Glycerol-3-phosphate dehydrogenase [NAD(+)], cytoplasmic (GPD1, P21695); 1-acyl-sn-glycerol-3-phosphate acyltransferase alpha (AGPAT1, Q99943); Diacylglycerol O-acyltransferase 1 (DGAT1, O75907); Phosphatidate phosphatase LPIN1 (LPIN1, Q14693)

## Metabolites
Anteisotridecanoyl-CoA; Coenzyme A; DG(21:0/21:0/0:0); Dihydroxyacetone phosphate; Glycerol 3-phosphate; Heneicosanoyl-CoA; Hydrogen Ion; LPA(21:0/0:0); NAD; NADH; PA(21:0/21:0); Phosphate; TG(21:0/21:0/a-13:0); Water

## References
PMID 18238778, PMID 21873652, PMID 16214399, PMID 8944226, PMID 24549054, PMID 7772607, PMID 14702039, PMID 17974005